One subsystem of AGORA2 Staphylococcus aureus subsp aureus ATCC BAA 39, a genome-scale metabolic model of Staphylococcus aureus subsp aureus ATCC BAA 39, version 2.01: 3 reactions and 1 gene.

reaction | equation | compartment | EC | gene rule | PMID
Myo-Inositol 1-Phosphatase | H2O + 1D-myo-inositol 1-phosphate(2-) → myo-inositol + phosphate | cytosol | 3.1.3.25 | HMPREF0783_RS14940 | -
Myo-Inositol 3-Phosphatase | H2O + 1D-myo-inositol 3-phosphate(2-) → myo-inositol + phosphate | cytosol | 3.1.3.25 | HMPREF0783_RS14940 | -
Myo-Inositol 4-Phosphatase | H2O + 1D-myo-inositol 4-phosphate(2-) → myo-inositol + phosphate | cytosol | 3.1.3.25 | HMPREF0783_RS14940 | -

Subsystem: Inositol phosphate metabolism